One subsystem of 2702.523 (emmamglass/bacterialvaginosis_interactions), a genome-scale metabolic model of Gardnerella vaginalis: 8 reactions and 5 genes.
The model file names no subsystems; reactions are grouped by the subsystem or pathway that their identifiers have in BiGG, VMH, KEGG or MetaCyc, so a group may be only a fragment of its pathway.
The model names genes by KEGG entries, such as hco:LOKO_02855. These are probably homologs, not this organism's own genes.

1. Aminodeoxychorismate Synthase, EC 2.6.1.85
   L-Glutamine + Chorismate <-> ADC + L-Glutamate  (cytosol)
   Genes: hco:LOKO_02855 or rha:RHA1_ro06665

2. 7,8-dihydrofolate synthetase, EC 6.3.2.12, 6.3.2.17
   Dihydropteroate + ATP + L-Glutamate -> ADP + Phosphate + H+ + Dihydrofolate  (cytosol)
   Genes: gvg:HMPREF0421_21186

3. Dihydroneopterin Aldolase, EC 4.1.2.25
   Dihydroneopterin <-> Glycolaldehyde + 6-hydroxymethyl dihydropterin  (cytosol)
   Genes: gvh:HMPREF9231_1112

4. 2-amino-4-hydroxy-6-hydroxymethyldihydropteridine diphosphokinase, EC 2.7.6.3
   6-hydroxymethyl dihydropterin + ATP <-> 2-Amino-4-hydroxy-6-hydroxymethyl-7-8-dihydropteridinediphosphate + AMP + 2 H+  (cytosol)
   Genes: gvh:HMPREF9231_1112

5. Gtp 8,9-Hydrolase, EC 3.5.4.16
   H2O + GTP -> Formamidopyrimidine nucleoside triphosphate + H+  (cytosol)
   Genes: fmo:C4N19_01830

6. Formamidopyrimidine Nucleoside Triphosphate Amidohydrolase, EC 3.5.4.16
   H2O + Formamidopyrimidine nucleoside triphosphate <-> 2,5-Diaminopyrimidine nucleoside triphosphate + Formate + H+  (cytosol)
   Genes: fmo:C4N19_01830

7. 2,5-Diaminopyrimidine Nucleoside Triphosphate Mutase, EC 3.5.4.16
   2,5-Diaminopyrimidine nucleoside triphosphate <-> 2,5-Diamino-6-(5'-triphosphoryl-3',4'-trihydroxy-2'-oxopentyl)- amino-4-oxopyrimidine  (cytosol)
   Genes: fmo:C4N19_01830

8. 2-Amino-4-Hydroxy-6-(Erythro-1,2,3-Trihydroxypropyl) Dihydropteridine Triphosphate Hydrolase, EC 3.5.4.16
   2,5-Diamino-6-(5'-triphosphoryl-3',4'-trihydroxy-2'-oxopentyl)- amino-4-oxopyrimidine -> 7,8-Dihydroneopterin 3'-triphosphate + H2O  (cytosol)
   Genes: fmo:C4N19_01830

Genes: hco:LOKO_02855, rha:RHA1_ro06665, gvh:HMPREF9231_1112, gvg:HMPREF0421_21186, fmo:C4N19_01830

Subsystem: Folate biosynthesis